iLF517_blood.smbl (St659/SodalisFBAEvolution): Lipopolysaccharide Biosynthesis / Recycling
Organism: an organism or community that the file does not name
23 reactions.
The model file names no subsystems; reactions are grouped by the subsystem or pathway that their identifiers have in BiGG, VMH, KEGG or MetaCyc, so a group may be only a fragment of its pathway.

- D-Arabinose 5-phosphate + H2O + Phosphoenolpyruvate → 3-Deoxy-D-manno-octulosonate 8-phosphate + Phosphate in the cytosol. 3-deoxy -D-manno-octulosonic -acid 8-phosphate synthase (EC 2.5.1.55), no gene assigned.
- H2O + 3-Deoxy-D-manno-octulosonate 8-phosphate → 3-Deoxy-D-manno-2-octulosonate + Phosphate in the cytosol. 3-deoxy-manno-octulosonate-8-phosphatase (EC 3.1.3.45), no gene assigned.
- CTP C9H12N3O14P3 + 3-Deoxy-D-manno-2-octulosonate → CMP-3-deoxy-D-manno-octulosonate + Diphosphate in the cytosol. 3-deoxy-manno-octulosonate cytidylyltransferase (EC 2.7.7.38), no gene assigned.
- CMP-3-deoxy-D-manno-octulosonate + 2,3,2'3'-Tetrakis(beta-hydroxymyristoyl)-D-glucosaminyl-1,6-beta-D-glucosamine 1,4'-bisphosphate ⇌ CMP C9H12N3O8P + H+ + KDO-lipid IV(A) in the cytosol. 3-deoxy-D-manno-octulosonic acid transferase (EC 2.4.99.12), no gene assigned.
- CMP-3-deoxy-D-manno-octulosonate + KDO-lipid IV(A) ⇌ CMP C9H12N3O8P + H+ + KDO(2)-lipid IV(A) in the cytosol. 3-deoxy-D-manno-octulosonic acid transferase (EC 2.4.99.13), no gene assigned.
- Dodecanoyl-ACP (n-C12:0ACP) + KDO(2)-lipid IV(A) ⇌ Acyl carrier protein + KDO(2)-lipid IV(A) with laurate in the cytosol. Endotoxin Synthesis (lauroyl transferase) (EC 2.3.1.241), no gene assigned.
- KDO(2)-lipid IV(A) with laurate + Myristoyl-ACP (n-C14:0ACP) ⇌ Acyl carrier protein + KDO(2)-lipid (A) in the cytosol. Endotoxin Synthesis (myristoyl transferase) (EC 2.3.1.243), no gene assigned.
- Cis-hexadec-9-enoyl-[acyl-carrier protein] (n-C16:1) + KDO(2)-lipid IV(A) ⇌ Acyl carrier protein + KDO(2)-lipid IV(A) with palmitoleoyl in the cytosol. Endotoxin Synthesis (palmitoleoyl ACP), no gene assigned.
- KDO(2)-lipid IV(A) with palmitoleoyl + Myristoyl-ACP (n-C14:0ACP) ⇌ Acyl carrier protein + Cold adapted KDO(2)-lipid (A) in the cytosol. Endotoxin Synthesis (myristoyl transferase), no gene assigned.
- (R)-3-Hydroxytetradecanoyl-[acyl-carrier protein] + UDP-N-acetyl-D-glucosamine ⇌ Acyl carrier protein + UDP-3-O-(3-hydroxytetradecanoyl)-N-acetylglucosamine in the cytosol. UDP-N-acetylglucosamine acyltransferase (EC 2.3.1.129), no gene assigned.
- H2O + UDP-3-O-(3-hydroxytetradecanoyl)-N-acetylglucosamine → Acetate + UDP-3-O-(3-hydroxytetradecanoyl)-D-glucosamine in the cytosol. UDP-3-O-acetylglucosamine deacetylase (EC 3.5.1.108), no gene assigned.
- (R)-3-Hydroxytetradecanoyl-[acyl-carrier protein] + UDP-3-O-(3-hydroxytetradecanoyl)-D-glucosamine → Acyl carrier protein + H+ + UDP-2,3-bis(3-hydroxytetradecanoyl)glucosamine in the cytosol. UDP-3-O-(3-hydroxymyristoyl)glucosamine acyltransferase (EC 2.3.1.191), no gene assigned.
- 2,3-Bis(3-hydroxytetradecanoyl)-beta-D-glucosaminyl 1-phosphate + UDP-2,3-bis(3-hydroxytetradecanoyl)glucosamine → H+ + Lipid A Disaccharide + UDP C9H11N2O12P2 in the cytosol. Lipid A disaccaride synthase (EC 2.4.1.182), no gene assigned.
- ATP C10H12N5O13P3 + Lipid A Disaccharide ⇌ ADP C10H12N5O10P2 + H+ + 2,3,2'3'-Tetrakis(beta-hydroxymyristoyl)-D-glucosaminyl-1,6-beta-D-glucosamine 1,4'-bisphosphate in the cytosol. Tetraacyldisaccharide 4'kinase (EC 2.7.1.130), no gene assigned.
- H2O + UDP-2,3-bis(3-hydroxytetradecanoyl)glucosamine → 2 H+ + 2,3-Bis(3-hydroxytetradecanoyl)-beta-D-glucosaminyl 1-phosphate + UMP C9H11N2O9P in the cytosol. UDP-sugar hydrolase (EC 3.6.1.54), no gene assigned.
- Sedoheptulose 7-phosphate → D-Glycero-D-manno-heptose 7-phosphate in the cytosol. Sedoheptulose 7-phosphate isomerase (EC 5.3.1.28), no gene assigned.
- ATP C10H12N5O13P3 + D-Glycero-D-manno-heptose 7-phosphate → ADP C10H12N5O10P2 + D-Glycero-D-manno-heptose 1,7-bisphosphate + H+ in the cytosol. D-glycero-D-manno-heptose 7-phosphate kinase, no gene assigned.
- D-Glycero-D-manno-heptose 1,7-bisphosphate + H2O → D-Glycero-D-manno-heptose 1-phosphate + Phosphate in the cytosol. D-glycero-D-manno-heptose 1,7-bisphosphate phosphatase, no gene assigned.
- ATP C10H12N5O13P3 + D-Glycero-D-manno-heptose 1-phosphate + H+ → ADP-D-glycero-D-manno-heptose + Diphosphate in the cytosol. D-glycero-D-manno-hepose 1-phosphate adenyltransferase (EC 2.7.7.70), no gene assigned.
- ADP-D-glycero-D-manno-heptose → ADP-L-glycero-D-manno-heptose in the cytosol. ADP-D-glycero-D-manno-heptose epimerase (EC 5.1.3.20), no gene assigned.
- Core oligosaccharide lipid A + H+ + Hexadecanoate (n-C16:0) → H2O + Hepta-acylated core oligosaccharide lipid A (E. coli) in the extracellular space. Core oligosaccharide lipid A:hexadecanoate transferase (n-C16:0) (extracellular membrane), no gene assigned.
- H+ + Hexadecanoate (n-C16:0) + KDO(2)-lipid (A) → H2O + Hepta-acylated KDO(2)-lipid (A) in the extracellular space. Lipid A:hexadecanoate transferase (n-C16:0) (extracellular membrane), no gene assigned.
- L-Glutamate + UDP-4-keto-pyranose ⇌ 2-Oxoglutarate + Uridine 5''-diphospho-{beta}-4-deoxy-4-amino-L-arabinose in the cytosol. UDP-4''-ketopentose:UDP-4-amino-4-deoxy-L-arabinose aminotransferase (EC 2.6.1.87), no gene assigned.